Degradation of aromatic compounds - Pantoea ananatis LMG 20103
KEGG pathway pam01220
Organism: Pantoea ananatis LMG 20103 (Prokaryotes > Bacteria > Enterobacteria > Pantoea)
Derived from the reference map by orthology, which does not show that the pathway is active here.
Class: Pathway map

Microorganisms are known to be capable of degrading diverse chemical substances including man-made chemicals in the environment that are mostly aromatic compounds. This diagram illustrates combination patterns of reaction modules for biodegradation of aromatic compounds, consisting of three main types of ring dihydroxylation modules, followed by meta- or ortho-cleavage modules, together with an optional preprocessing module for converting methyl group to carboxyl group on the aromatic ring.

Reactions:
Acetaldehyde => Acetyl-CoA. Acetaldehyde + CoA + NAD+ <=> Acetyl-CoA + NADH + H+ (R00228, EC 1.2.1.10). Catalysed by acetaldehyde dehydrogenase / alcohol dehydrogenase: adhE (PANA_2089).
2-Oxo-2,3-dihydrofuran-5-acetate => 3-Oxoadipate. 2-Oxo-2,3-dihydrofuran-5-acetate + H2O <=> 3-Oxoadipate (R02991, EC 3.1.1.24). Catalysed by 3-oxoadipate enol-lactonase / 4-carboxymuconolactone decarboxylase: catD (PANA_3346).
3,4-Dihydroxybenzoate => 3-Carboxy-cis,cis-muconate. 3,4-Dihydroxybenzoate + Oxygen <=> 3-Carboxy-cis,cis-muconate (R01631, EC 1.13.11.3). Catalysed by protocatechuate 3,4-dioxygenase, alpha subunit: pcaG (PANA_3344); protocatechuate 3,4-dioxygenase, beta subunit: pcaH (PANA_3343).
3-Carboxy-cis,cis-muconate => 2-Carboxy-2,5-dihydro-5-oxofuran-2-acetate. 2-Carboxy-2,5-dihydro-5-oxofuran-2-acetate <=> 3-Carboxy-cis,cis-muconate (R03307, EC 5.5.1.2). Catalysed by 3-carboxy-cis,cis-muconate cycloisomerase: pcaB (PANA_3347).
2-Carboxy-2,5-dihydro-5-oxofuran-2-acetate => 2-Oxo-2,3-dihydrofuran-5-acetate. 2-Carboxy-2,5-dihydro-5-oxofuran-2-acetate <=> 2-Oxo-2,3-dihydrofuran-5-acetate + CO2 (R03470, EC 4.1.1.44). Catalysed by 4-carboxymuconolactone decarboxylase: PANA_4088; 3-oxoadipate enol-lactonase / 4-carboxymuconolactone decarboxylase: catD.
Phenol => 4-Hydroxybenzoate. 4-Hydroxybenzoate <=> Phenol + CO2 (R01238, EC 4.1.1.61). Catalysed by vanillate/4-hydroxybenzoate decarboxylase subunit C: vdcC (PANA_1620); flavin prenyltransferase: pad1 (PANA_1619), ubiX (PANA_2663); vanillate/4-hydroxybenzoate decarboxylase subunit D: kdpD (PANA_1621).
epsilon-Caprolactone => 6-Hydroxyhexanoic acid. epsilon-Caprolactone + H2O <=> 6-Hydroxyhexanoic acid (R03751, EC 3.1.1.17). Catalysed by gluconolactonase: gnl (PANA_0366), gnl (PANA_2953).
1-Hydroxymethylnaphthalene => 1-Naphthaldehyde. 1-Hydroxymethylnaphthalene + NAD+ <=> 1-Naphthaldehyde + NADH + H+ (R06917, EC 1.1.1.1). Catalysed by S-(hydroxymethyl)glutathione dehydrogenase / alcohol dehydrogenase: adhC (PANA_2547); acetaldehyde dehydrogenase / alcohol dehydrogenase: adhE; alcohol dehydrogenase, propanol-preferring: adhP (PANA_0985).
(2-Naphthyl)methanol => 2-Naphthaldehyde. (2-Naphthyl)methanol + NAD+ <=> 2-Naphthaldehyde + NADH + H+ (R06927, EC 1.1.1.1). Catalysed by S-(hydroxymethyl)glutathione dehydrogenase / alcohol dehydrogenase: adhC; acetaldehyde dehydrogenase / alcohol dehydrogenase: adhE; alcohol dehydrogenase, propanol-preferring: adhP.
